Gut microbiome atlas model msp_0180: D-Alanine metabolism
Organism: Blautia coccoides == Blautia producta (metagenomic species pangenome msp_0180)
3 reactions.
The model file names no subsystems; reactions are grouped by the subsystem or pathway that their identifiers have in BiGG, VMH, KEGG or MetaCyc, so a group may be only a fragment of its pathway.

1. L-Alanine racemase (rxn00283), EC 5.1.1.1
   L-Alanine ⇌ D-Alanine  (cytosol)

2. D-AlanineD-Alanine ligase (ADP-forming) (rxn00851), EC 6.3.2.4
   ATP + 2 D-Alanine → ADP + Phosphate + H+ + Ala-Ala  (cytosol)

3. D-Alanine:poly(ribitol phosphate) ligase (AMP-forming) (rxn06227), EC 6.1.1.13
   ATP + D-Alanine + (Ribitol phosphate)n ⇌ PPi + AMP + O-D-Alanyl-poly(ribitol phosphate)  (cytosol)